One subsystem of AGORA2 Staphylococcus aureus M0374, a genome-scale metabolic model of Staphylococcus aureus M0374, version 2.01: 3 reactions and 1 gene.

- 4-Hydroxymethylsalicylate + 2 H+ + NADH + O2 => 4-Hydroxymethylcatechol + CO2 + H2O + NAD+ in the cytosol. salicylate,NADH:oxygen oxidoreductase (EC 1.14.13.1), encoded by UI3_RS11340. MetaNetX MNXR74932.
- 2 H+ + m-Cresotic acid + NADH + O2 => 4-Methylcatechol + CO2 + H2O + NAD+ in the cytosol. salicylate,NADH:oxygen oxidoreductase (EC 1.14.13.1), encoded by UI3_RS11340. MetaNetX MNXR60327.
- 3-Methylsalicylate + 2 H+ + NADH + O2 => 3-Methylcatechol + CO2 + H2O + NAD+ in the cytosol. salicylate,NADH:oxygen oxidoreductase (EC 1.14.13.1), encoded by UI3_RS11340. MetaNetX MNXR60320.

Subsystem: Naphthalene degradation